A KEGG organism pathway
Organism: Acinetobacter sp. NCu2D-2 (Prokaryotes > Bacteria > other Gammaproteobacteria > Acinetobacter)
The steps and any description are KEGG's general ones. This genome's genes are matched to them by orthology.

Reaction sequence 1
1) 3-Phospho-D-glycerate => 3-Phosphonooxypyruvate. 3-Phospho-D-glycerate + NAD+ <=> 3-Phosphonooxypyruvate + NADH + H+ (R01513, EC 1.1.1.95). Catalysed by D-3-phosphoglycerate dehydrogenase / 2-oxoglutarate reductase: A3K93_10820.
2) 3-Phosphonooxypyruvate => O-Phospho-L-serine. O-Phospho-L-serine + 2-Oxoglutarate <=> 3-Phosphonooxypyruvate + L-Glutamate (R04173, EC 2.6.1.52). Catalysed by phosphoserine aminotransferase: A3K93_08280.
3) O-Phospho-L-serine => L-Serine. O-Phospho-L-serine + H2O <=> L-Serine + Orthophosphate (R00582, EC 3.1.3.3). Catalysed by phosphoserine phosphatase: A3K93_13035; phosphoserine / homoserine phosphotransferase: A3K93_03100.

Reaction sequence 2 (genes listed for only part of it)
1) Glycine => L-Serine. 5,10-Methylenetetrahydrofolate + Glycine + H2O <=> Tetrahydrofolate + L-Serine (R00945, EC 2.1.2.1). Catalysed by glycine hydroxymethyltransferase: glyA (A3K93_07760).
2) L-Serine => Hydroxypyruvate. Reaction R00588. No gene is listed for this step.
3) Hydroxypyruvate => D-Glycerate. D-Glycerate + NAD+ <=> Hydroxypyruvate + NADH + H+ (R01388, EC 1.1.1.29). Catalysed by glycerate dehydrogenase: A3K93_01155.
4) D-Glycerate => 2-Phospho-D-glycerate. Reaction R08572. No gene is listed for this step.
5) 2-Phospho-D-glycerate <=> Phosphoenolpyruvate. 2-Phospho-D-glycerate <=> Phosphoenolpyruvate + H2O (R00658, EC 4.2.1.11). Catalysed by enolase 1/2/3: A3K93_06490.
6) Phosphoenolpyruvate => Oxaloacetate. Orthophosphate + Oxaloacetate <=> H2O + Phosphoenolpyruvate + CO2 (R00345, EC 4.1.1.31). Catalysed by phosphoenolpyruvate carboxylase: A3K93_12475.
7) Oxaloacetate => (S)-Malate. (S)-Malate + NAD+ <=> Oxaloacetate + NADH + H+ (R00342, EC 1.1.1.37). Catalysed by malate dehydrogenase: A3K93_10235.
8) (S)-Malate => L-Malyl-CoA. Reaction R01256. No gene is listed for this step.
9) L-Malyl-CoA => Glyoxylate. Reaction R00473. No gene is listed for this step.
10) Glyoxylate => Glycine. Reaction R00588. No gene is listed for this step.

Reaction sequence 3 (genes listed for only part of it)
1) Formaldehyde => Glycerone. Reaction R01440. No gene is listed for this step.
2) Glycerone => Glycerone phosphate. Reaction R01011. No gene is listed for this step.
3) Glycerone phosphate <=> D-Fructose 1,6-bisphosphate. D-Fructose 1,6-bisphosphate <=> Glycerone phosphate + D-Glyceraldehyde 3-phosphate (R01068, EC 4.1.2.13). Catalysed by fructose-bisphosphate aldolase, class II: A3K93_05420.
4) D-Fructose 1,6-bisphosphate => D-Fructose 6-phosphate. D-Fructose 1,6-bisphosphate + H2O <=> D-Fructose 6-phosphate + Orthophosphate (R00762, EC 3.1.3.11). Catalysed by fructose-1,6-bisphosphatase I: A3K93_08175.

Further reactions
  Acetate <=> Acetyl phosphate. ATP + Acetate <=> ADP + Acetyl phosphate (R00315, EC 2.7.2.1). Catalysed by acetate kinase: A3K93_01665.
  Acetyl phosphate <=> Acetyl-CoA. Acetyl-CoA + Orthophosphate <=> CoA + Acetyl phosphate (R00230, EC 2.3.1.8). Catalysed by phosphate acetyltransferase: A3K93_01660.
  Acetate <=> Acetyl-CoA. ATP + Acetate + CoA <=> AMP + Diphosphate + Acetyl-CoA (R00235, EC 6.2.1.1). Catalysed by acetyl-CoA synthetase: A3K93_00265.
  (2R)-3-Sulfolactate => 3-Sulfopyruvate. (2R)-3-Sulfolactate + NAD+ <=> 3-Sulfopyruvate + NADH + H+ (R07136, EC 1.1.1.37). Catalysed by malate dehydrogenase: A3K93_10235.
  L-Serine => 5,10-Methylenetetrahydromethanopterin. L-Serine + 5,6,7,8-Tetrahydromethanopterin <=> 5,10-Methylenetetrahydromethanopterin + Glycine + H2O (R09099, EC 2.1.2.1). Catalysed by glycine hydroxymethyltransferase: glyA.
  2-Phospho-D-glycerate <=> 3-Phospho-D-glycerate (R01518, EC 5.4.2.12). Catalysed by 2,3-bisphosphoglycerate-independent phosphoglycerate mutase: A3K93_11625.
  Pyruvate => Phosphoenolpyruvate. ATP + Pyruvate + H2O <=> AMP + Phosphoenolpyruvate + Orthophosphate (R00199, EC 2.7.9.2). Catalysed by pyruvate, water dikinase: A3K93_06750.
  S-(Hydroxymethyl)glutathione => S-Formylglutathione. S-(Hydroxymethyl)glutathione + NAD+ <=> S-Formylglutathione + NADH + H+ (R06983, EC 1.1.1.284). Catalysed by S-(hydroxymethyl)glutathione dehydrogenase / alcohol dehydrogenase: A3K93_06125.
  S-Formylglutathione => Formate. S-Formylglutathione + H2O <=> Formate + Glutathione (R00527, EC 3.1.2.12). Catalysed by S-formylglutathione hydrolase: A3K93_02350.
  Methylamine => N-Methyl-L-glutamate. Methylamine + L-Glutamate <=> Ammonia + N-Methyl-L-glutamate (R01586, EC 2.1.1.21). Catalysed by methylamine---glutamate N-methyltransferase subunit A: A3K93_14410; methylamine---glutamate N-methyltransferase subunit B: A3K93_14415; methylamine---glutamate N-methyltransferase subunit C: A3K93_14420.
  Trimethylamine => Trimethylamine N-oxide. Trimethylamine + NADPH + H+ + Oxygen <=> Trimethylamine N-oxide + NADP+ + H2O (R05623, EC 1.14.13.148). Catalysed by trimethylamine monooxygenase: A3K93_14315.

The pathway described above: Methane metabolism - Acinetobacter sp. NCu2D-2
KEGG pathway aciu00680
Class: Metabolism > Energy metabolism

Modules complete in this genome
  Serine biosynthesis, glycerate-3P => serine (M00020)
